A KEGG organism pathway
Organism: Paracoccus mutanolyticus (Prokaryotes > Bacteria > Alphaproteobacteria > Paracoccus)
The steps and any description are KEGG's general ones. This genome's genes are matched to them by orthology.
Only part of this genome's gene assignments is listed here. (part 4 of 4)

Further reactions:
Deoxyguanosine <=> Guanine. Deoxyguanosine + Orthophosphate <=> Guanine + 2-Deoxy-D-ribose 1-phosphate (R01969, EC 2.4.2.1). Catalysed by purine-nucleoside phosphorylase: DPM13_11550.
Dihydrofolate <=> Folate. Dihydrofolate + NAD+ <=> Folate + NADH + H+ (R02235, EC 1.5.1.3). Catalysed by dihydrofolate reductase: DPM13_14495.
Folate <=> Tetrahydrofolate. Tetrahydrofolate + 2 NAD+ <=> Folate + 2 NADH + 2 H+ (R00937, EC 1.5.1.3). Catalysed by dihydrofolate reductase: DPM13_14495.
Tetrahydrofolate <=> 10-Formyltetrahydrofolate. 10-Formyltetrahydrofolate + H2O <=> Formate + Tetrahydrofolate (R00944, EC 3.5.1.10). Catalysed by formyltetrahydrofolate deformylase: purU (DPM13_09915).
Folinic acid <=> 5,10-Methenyltetrahydrofolate. ATP + Folinic acid + H+ <=> ADP + Orthophosphate + 5,10-Methenyltetrahydrofolate (R02301, EC 6.3.3.2). Catalysed by 5-formyltetrahydrofolate cyclo-ligase: DPM13_16145.
Tetrahydrofolate <=> 10-Formyltetrahydrofolate. L-Methionyl-tRNA + 10-Formyltetrahydrofolate <=> Tetrahydrofolate + N-Formylmethionyl-tRNA (R03940, EC 2.1.2.9). Catalysed by methionyl-tRNA formyltransferase: DPM13_04960.
Tetrahydrofolate <=> 5,10-Methenyltetrahydrofolate. 5'-Phosphoribosylglycinamide + 5,10-Methenyltetrahydrofolate + H2O <=> 5'-Phosphoribosyl-N-formylglycinamide + Tetrahydrofolate (R04326, EC 2.1.2.2). Catalysed by phosphoribosylglycinamide formyltransferase 1: DPM13_17955.
Folate <=> Tetrahydrofolate. Tetrahydrofolate + 2 NADP+ <=> Folate + 2 NADPH + 2 H+ (R00940, EC 1.5.1.3). Catalysed by dihydrofolate reductase: DPM13_14495.
Dihydrofolate <=> Folate. Dihydrofolate + NADP+ <=> Folate + NADPH + H+ (R02236, EC 1.5.1.3). Catalysed by dihydrofolate reductase: DPM13_14495.
L-Methionine <=> Methanethiol. O-Acetyl-L-homoserine + Methanethiol <=> L-Methionine + Acetate (R00651, EC 2.5.1.49). Catalysed by O-acetylhomoserine (thiol)-lyase: DPM13_11380.
AMP <=> Adenine. AMP + H2O <=> Adenine + D-Ribose 5-phosphate (R00182, EC 3.2.2.4). Catalysed by AMP nucleosidase: DPM13_06400.
Adenosine <=> Adenine. Adenosine + Orthophosphate <=> Adenine + alpha-D-Ribose 1-phosphate (R01561, EC 2.4.2.1). Catalysed by purine-nucleoside phosphorylase: DPM13_11550; purine-nucleoside/S-methyl-5'-thioadenosine phosphorylase / adenosine deaminase: pgeF.
AMP <=> Adenine. AMP + Diphosphate <=> Adenine + 5-Phospho-alpha-D-ribose 1-diphosphate (R00190, EC 2.4.2.7). Catalysed by adenine phosphoribosyltransferase: DPM13_17260.
ATP <=> AMP. ATP + H2O <=> AMP + Diphosphate (R00087, EC 3.6.1.9). Catalysed by nucleoside triphosphate diphosphatase: DPM13_16555.
ATP <=> 3',5'-Cyclic AMP. ATP <=> 3',5'-Cyclic AMP + Diphosphate (R00089, EC 4.6.1.1). Catalysed by adenylate cyclase: DPM13_19075.
dATP <=> dADP. dATP + Pyruvate <=> dADP + Phosphoenolpyruvate (R01138, EC 2.7.1.40). Catalysed by pyruvate kinase: pyk.
dADP <=> dAMP. ATP + dAMP <=> ADP + dADP (R01547, EC 2.7.4.3). Catalysed by adenylate kinase: DPM13_06030.
dAMP <=> Deoxyadenosine. dAMP + H2O <=> Deoxyadenosine + Orthophosphate (R02088, EC 3.1.3.5, 3.1.3.89). Catalysed by 5'/3'-nucleotidase: DPM13_08465; 5'-nucleotidase: DPM13_07595; 5'-nucleotidase / UDP-sugar diphosphatase: DPM13_02870.
Deoxyadenosine <=> Deoxyinosine. Deoxyadenosine + H2O <=> Deoxyinosine + Ammonia (R02556, EC 3.5.4.4). Catalysed by adenosine deaminase: DPM13_14330.
Deoxyadenosine <=> Adenine. Deoxyadenosine + Orthophosphate <=> Adenine + 2-Deoxy-D-ribose 1-phosphate (R02557, EC 2.4.2.1). Catalysed by purine-nucleoside phosphorylase: DPM13_11550.
L-Methionine <=> L-Methionine S-oxide. L-Methionine + Thioredoxin disulfide + H2O <=> L-Methionine S-oxide + Thioredoxin (R02025, EC 1.8.4.14). Catalysed by L-methionine (R)-S-oxide reductase: DPM13_07710.
1-(5'-Phosphoribosyl)-5-amino-4-imidazolecarboxamide <=> 5-Amino-4-imidazolecarboxyamide. 1-(5'-Phosphoribosyl)-5-amino-4-imidazolecarboxamide + Diphosphate <=> 5-Amino-4-imidazolecarboxyamide + 5-Phospho-alpha-D-ribose 1-diphosphate (R04378, EC 2.4.2.7). Catalysed by adenine phosphoribosyltransferase: DPM13_17260.
Hypoxanthine <=> Deoxyinosine. Deoxyinosine + Orthophosphate <=> Hypoxanthine + 2-Deoxy-D-ribose 1-phosphate (R02748, EC 2.4.2.1). Catalysed by purine-nucleoside phosphorylase: DPM13_11550.
Dimethylallyl diphosphate <=> tRNA containing 6-isopentenyladenosine. Dimethylallyl diphosphate + tRNA adenine <=> Diphosphate + tRNA containing 6-isopentenyladenosine (R01122, EC 2.5.1.75). Catalysed by tRNA dimethylallyltransferase: DPM13_17640.
D-Fructose <=> D-Fructose 6-phosphate. ATP + D-Fructose <=> ADP + D-Fructose 6-phosphate (R00760, EC 2.7.1.4). Catalysed by fructokinase: DPM13_03020.
D-Fructose 1-phosphate <=> D-Fructose 1,6-bisphosphate. ATP + D-Fructose 1-phosphate <=> ADP + D-Fructose 1,6-bisphosphate (R13203, EC 2.7.1.56). Catalysed by 1-phosphofructokinase: pfkB (DPM13_14660).
CTP <=> CMP. CTP + H2O <=> CMP + Diphosphate (R00515, EC 3.6.1.9). Catalysed by nucleoside triphosphate diphosphatase: DPM13_16555.
CMP <=> Cytidine. CMP + H2O <=> Cytidine + Orthophosphate (R00511, EC 3.1.3.5). Catalysed by 5'/3'-nucleotidase: DPM13_08465; 5'-nucleotidase / UDP-sugar diphosphatase: DPM13_02870.
Cytidine <=> Uridine. Cytidine + H2O <=> Uridine + Ammonia (R01878, EC 3.5.4.5). Catalysed by cytidine deaminase: DPM13_14315.
Uracil <=> Pseudouridine 5'-phosphate. Uracil + D-Ribose 5-phosphate <=> Pseudouridine 5'-phosphate + H2O (R01055, EC 4.2.1.70). Catalysed by pseudouridylate synthase: DPM13_01840.
dUDP <=> dUMP. ATP + dUMP <=> ADP + dUDP (R02098, EC 2.7.4.9). Catalysed by dTMP kinase: tmk.
L-Lysine <=> (3S)-3,6-Diaminohexanoate (R00461, EC 5.4.3.2). Catalysed by lysine 2,3-aminomutase: DPM13_01805.
D-Lysine <=> 6-Amino-2-oxohexanoate. D-Lysine + 2-Oxo acid <=> 6-Amino-2-oxohexanoate + D-Amino acid (R02851, EC 2.6.1.21). Catalysed by D-alanine transaminase: DPM13_05945.
L-Serine <=> 5,10-Methylenetetrahydromethanopterin. L-Serine + 5,6,7,8-Tetrahydromethanopterin <=> 5,10-Methylenetetrahydromethanopterin + Glycine + H2O (R09099, EC 2.1.2.1). Catalysed by glycine hydroxymethyltransferase: glyA.
N-Acetyl-D-glucosamine <=> N-Acetyl-alpha-D-glucosamine 1-phosphate. N-Acetyl-D-glucosamine + ATP <=> N-Acetyl-alpha-D-glucosamine 1-phosphate + ADP (R08968, EC 2.7.1.162, 2.7.1.-). Catalysed by N-acetylmuramate 1-kinase: DPM13_07660.
Heme <=> Heme O. Heme + H2O + trans,trans-Farnesyl diphosphate <=> Heme O + Diphosphate (R07411, EC 2.5.1.141). Catalysed by heme o synthase: DPM13_13460.
Heme O <=> Heme A. Heme O + H2O + 2 Acceptor <=> Heme A + 2 Reduced acceptor (R07412, EC 1.17.99.9). Catalysed by heme a synthase: DPM13_17685.
Hydroxyproline <=> L-1-Pyrroline-3-hydroxy-5-carboxylate. Hydroxyproline + NAD+ <=> L-1-Pyrroline-3-hydroxy-5-carboxylate + NADH + H+ (R03291, EC 1.5.1.2). Catalysed by pyrroline-5-carboxylate reductase: DPM13_04245.
Hydroxyproline <=> L-1-Pyrroline-3-hydroxy-5-carboxylate. Hydroxyproline + NADP+ <=> L-1-Pyrroline-3-hydroxy-5-carboxylate + NADPH + H+ (R03293, EC 1.5.1.2). Catalysed by pyrroline-5-carboxylate reductase: DPM13_04245.
L-Proline <=> D-Proline (R01255, EC 5.1.1.4). Catalysed by proline racemase: DPM13_18495.
alpha-D-Ribose 1-phosphate <=> D-Ribose 5-phosphate (R01057, EC 5.4.2.2, 5.4.2.7). Catalysed by phosphoglucomutase: DPM13_08720; phosphopentomutase: DPM13_14325.
UMP <=> UTP. UTP + H2O <=> UMP + Diphosphate (R00662, EC 3.6.1.9). Catalysed by nucleoside triphosphate diphosphatase: DPM13_16555.
UMP <=> Uridine. UMP + H2O <=> Uridine + Orthophosphate (R00963, EC 3.1.3.5). Catalysed by 5'/3'-nucleotidase: DPM13_08465; 5'-nucleotidase / UDP-sugar diphosphatase: DPM13_02870.
UMP <=> Uracil. UMP + Diphosphate <=> Uracil + 5-Phospho-alpha-D-ribose 1-diphosphate (R00966, EC 2.4.2.9). Catalysed by uracil phosphoribosyltransferase: DPM13_14335.
Thiamin diphosphate <=> Thiamin triphosphate. Thiamin diphosphate + ADP <=> Thiamin triphosphate + AMP (R11319, EC 2.7.4.3). Catalysed by adenylate kinase: DPM13_06030.
Inositol 1-phosphate <=> myo-Inositol. Inositol 1-phosphate + H2O <=> myo-Inositol + Orthophosphate (R01185, EC 3.1.3.25). Catalysed by myo-inositol-1(or 4)-monophosphatase: DPM13_04725, DPM13_08540.
Menaquinone <=> Menaquinol. Menaquinone + H+ + NADH <=> Menaquinol + NAD+ (R02964, EC 1.6.5.2). Catalysed by NAD(P)H dehydrogenase (quinone): DPM13_13115.
4-Hydroxybenzoate <=> 4-Hydroxybenzaldehyde. 4-Hydroxybenzaldehyde + NAD+ + H2O <=> 4-Hydroxybenzoate + NADH + H+ (R01293, EC 1.2.1.28). Catalysed by benzaldehyde dehydrogenase (NAD): DPM13_18720.
Carboxynorspermidine <=> Norspermidine. Carboxynorspermidine <=> Norspermidine + CO2 (R09082, EC 4.1.1.96). Catalysed by carboxynorspermidine decarboxylase: nspC (DPM13_12180).
UDP-N-acetylmuramoyl-L-alanyl-D-glutamyl-6-carboxy-L-lysyl-D-alanyl-D-alanine <=> Undecaprenyl-diphospho-N-acetylmuramoyl-L-alanyl-D-glutamyl-meso-2,6-diaminopimeloyl-D-alanyl-D-alanine. UDP-N-acetylmuramoyl-L-alanyl-D-glutamyl-6-carboxy-L-lysyl-D-alanyl-D-alanine + di-trans,poly-cis-Undecaprenyl phosphate <=> UMP + Undecaprenyl-diphospho-N-acetylmuramoyl-L-alanyl-D-glutamyl-meso-2,6-diaminopimeloyl-D-alanyl-D-alanine (R05630, EC 2.7.8.13). Catalysed by phospho-N-acetylmuramoyl-pentapeptide-transferase: DPM13_11905.
UDP-glucose <=> D-Glucose 1-phosphate. UDP-glucose + H2O <=> UMP + D-Glucose 1-phosphate (R00287, EC 3.6.1.9). Catalysed by nucleoside triphosphate diphosphatase: DPM13_16555.
D-Glucuronolactone <=> D-Glucarate. D-Glucuronolactone + NAD+ + 2 H2O <=> D-Glucarate + NADH + H+ (R02957, EC 1.2.1.3). Catalysed by aldehyde dehydrogenase (NAD+): DPM13_11240.
2-Dehydro-3-deoxy-L-arabinonate <=> 2,5-Dioxopentanoate. 2-Dehydro-3-deoxy-L-arabinonate <=> 2,5-Dioxopentanoate + H2O (R02278, EC 4.2.1.43). Catalysed by 2-keto-3-deoxy-L-arabinonate dehydratase: DPM13_08295.
O-Succinyl-L-homoserine <=> L-Homocysteine. O-Succinyl-L-homoserine + Hydrogen sulfide <=> L-Homocysteine + Succinate (R01288, EC 2.5.1.-). Catalysed by O-succinylhomoserine sulfhydrylase: metZ (DPM13_13100).
Indole-3-acetaldehyde <=> Indole-3-acetate. Indole-3-acetaldehyde + NAD+ + H2O <=> Indole-3-acetate + NADH + H+ (R02678, EC 1.2.1.3). Catalysed by aldehyde dehydrogenase (NAD+): DPM13_11240.
Nicotinate D-ribonucleotide <=> Nicotinate. Nicotinate D-ribonucleotide + Diphosphate + ADP + Orthophosphate <=> Nicotinate + 5-Phospho-alpha-D-ribose 1-diphosphate + ATP + H2O + H+ (R01724, EC 6.3.4.21). Catalysed by nicotinate phosphoribosyltransferase: pncB (DPM13_05670).
Nicotinate <=> Nicotinamide. Nicotinamide + H2O <=> Nicotinate + Ammonia (R01268, EC 3.5.1.19). Catalysed by nicotinamidase/pyrazinamidase: DPM13_05675.
Nicotinate D-ribonucleotide <=> Deamino-NAD+. Deamino-NAD+ + H2O <=> AMP + Nicotinate D-ribonucleotide (R03004, EC 3.6.1.9). Catalysed by nucleoside triphosphate diphosphatase: DPM13_16555.
Nicotinate D-ribonucleotide <=> Nicotinate D-ribonucleoside. Nicotinate D-ribonucleotide + H2O <=> Nicotinate D-ribonucleoside + Orthophosphate (R03346, EC 3.1.3.5). Catalysed by 5'/3'-nucleotidase: DPM13_08465; 5'-nucleotidase / UDP-sugar diphosphatase: DPM13_02870.
Nicotinate D-ribonucleoside <=> Nicotinate. Nicotinate D-ribonucleoside + Orthophosphate <=> Nicotinate + alpha-D-Ribose 1-phosphate + H+ (R02295, EC 2.4.2.1). Catalysed by purine-nucleoside phosphorylase: DPM13_11550.
NAD+ <=> Nicotinamide. NAD+ + Histone N6-acetyl-L-lysine + H2O <=> Nicotinamide + Histone-L-lysine + O-Acetyl-ADP-ribose + H+ (R10633, EC 2.3.1.286). Catalysed by NAD-dependent protein deacetylase/lipoamidase: DPM13_13380.
NAD+ <=> Nicotinamide. NAD+ + Protein N6-acetyl-L-lysine + H2O <=> Nicotinamide + Protein lysine + O-Acetyl-ADP-ribose + H+ (R10634, EC 2.3.1.286). Catalysed by NAD-dependent protein deacetylase/lipoamidase: DPM13_13380.
NAD+ <=> NADP+. NADPH + NAD+ + H+ <=> NADP+ + NADH + H+ (R13176, EC 7.1.1.1). Catalysed by proton-translocating NAD(P)+ transhydrogenase subunit alpha: DPM13_01755.
dGDP <=> dGTP. dGTP + Pyruvate <=> dGDP + Phosphoenolpyruvate (R01858, EC 2.7.1.40). Catalysed by pyruvate kinase: pyk.
dGDP <=> dGMP. ATP + dGMP <=> ADP + dGDP (R02090, EC 2.7.4.8). Catalysed by guanylate kinase: DPM13_18070.
L-Alanine <=> D-Alanine (R00401, EC 5.1.1.1). Catalysed by alanine racemase: alr (DPM13_16700).
Formate <=> CO2. Formate + NAD+ <=> H+ + CO2 + NADH (R00519, EC 1.17.1.9). Catalysed by formate dehydrogenase major subunit: DPM13_02740, fdnG (DPM13_08005); formate dehydrogenase subunit delta: DPM13_02730.
D-Arginine <=> 5-Guanidino-2-oxopentanoate. D-Arginine + 2-Oxo acid <=> 5-Guanidino-2-oxopentanoate + D-Amino acid (R02924, EC 2.6.1.21). Catalysed by D-alanine transaminase: DPM13_05945.
Indole <=> L-Tryptophan. L-Serine + Indole <=> L-Tryptophan + H2O (R00674, EC 4.2.1.20). Catalysed by tryptophan synthase alpha chain: DPM13_06670.
Pyridoxal phosphate <=> Pyridoxamine phosphate. Pyridoxamine phosphate + H2O + Oxygen <=> Pyridoxal phosphate + Ammonia + Hydrogen peroxide (R00277, EC 1.4.3.5). Catalysed by pyridoxamine 5'-phosphate oxidase: pdxH.
Pyridoxamine phosphate <=> Pyridoxamine. ATP + Pyridoxamine <=> ADP + Pyridoxamine phosphate (R02493, EC 2.7.1.35). Catalysed by pyridoxine kinase: DPM13_14690.
O-Phospho-L-serine <=> L-Cysteine. O-Phospho-L-serine + Hydrogen sulfide <=> L-Cysteine + Orthophosphate (R07274, EC 2.5.1.47). Catalysed by cysteine synthase: DPM13_12080.
Thiamine <=> 5-(2-Hydroxyethyl)-4-methylthiazole + 4-Amino-5-hydroxymethyl-2-methylpyrimidine. Thiamine + H2O <=> 4-Amino-5-hydroxymethyl-2-methylpyrimidine + 5-(2-Hydroxyethyl)-4-methylthiazole + H+ (R02133, EC 3.5.99.2). Catalysed by thiaminase (transcriptional activator TenA): DPM13_00135, DPM13_08130.
4-Amino-5-aminomethyl-2-methylpyrimidine <=> 4-Amino-5-hydroxymethyl-2-methylpyrimidine. 4-Amino-5-aminomethyl-2-methylpyrimidine + H2O <=> 4-Amino-5-hydroxymethyl-2-methylpyrimidine + Ammonia (R09993, EC 3.5.99.2). Catalysed by thiaminase (transcriptional activator TenA): DPM13_00135, DPM13_08130.
Thymine <=> Thymidine. Thymidine + Orthophosphate <=> Thymine + 2-Deoxy-D-ribose 1-phosphate (R01570, EC 2.4.2.4). Catalysed by thymidine phosphorylase: DPM13_14320.
Thymidine <=> dTMP. ATP + Thymidine <=> ADP + dTMP (R01567, EC 2.7.1.21). Catalysed by thymidine kinase: DPM13_04055.
dTTP <=> dTMP. dTTP + H2O <=> dTMP + Diphosphate (R11323, EC 3.6.1.9). Catalysed by nucleoside triphosphate diphosphatase: DPM13_16555.
Thymidine <=> dTMP. dTMP + H2O <=> Thymidine + Orthophosphate (R01569, EC 3.1.3.5, 3.1.3.89). Catalysed by 5'/3'-nucleotidase: DPM13_08465; 5'-nucleotidase: DPM13_07595; 5'-nucleotidase / UDP-sugar diphosphatase: DPM13_02870.
3-Hydroxypimeloyl-CoA <=> 3-Oxopimeloyl-CoA. 3-Hydroxypimeloyl-CoA + NAD+ <=> 3-Oxopimeloyl-CoA + NADH + H+ (R05305, EC 1.1.1.35). Catalysed by 3-hydroxyacyl-CoA dehydrogenase / enoyl-CoA hydratase / 3-hydroxybutyryl-CoA epimerase: DPM13_02815.
(S)-Ureidoglycine <=> (S)-Ureidoglycolate. (S)-Ureidoglycine + H2O <=> (S)-Ureidoglycolate + Ammonia (R05554, EC 3.5.3.26). Catalysed by (S)-ureidoglycine aminohydrolase: DPM13_18330.
(S)-Ureidoglycolate <=> Urea. (S)-Ureidoglycolate <=> Glyoxylate + Urea (R00776, EC 4.3.2.3). Catalysed by ureidoglycolate lyase: DPM13_05515.
HCO3- <=> CO2. HCO3- + H+ <=> CO2 + H2O (R10092, EC 4.2.1.1). Catalysed by carbonic anhydrase: DPM13_06455.
4a-Hydroxytetrahydrobiopterin <=> Dihydrobiopterin. 4a-Hydroxytetrahydrobiopterin <=> Dihydrobiopterin + H2O (R04734, EC 4.2.1.96). Catalysed by 4a-hydroxytetrahydrobiopterin dehydratase: DPM13_12125.
Tetrahydrobiopterin <=> 7,8-Dihydrobiopterin. Tetrahydrobiopterin + NADP+ <=> 7,8-Dihydrobiopterin + NADPH + H+ (R11765, EC 1.5.1.3). Catalysed by dihydrofolate reductase: DPM13_14495.
Formaldehyde <=> S-(Hydroxymethyl)glutathione. Glutathione + Formaldehyde <=> S-(Hydroxymethyl)glutathione (R06982, EC 4.4.1.22). Catalysed by S-(hydroxymethyl)glutathione synthase: gfa (DPM13_08095).
S-Formylglutathione <=> Formate. S-Formylglutathione + H2O <=> Formate + Glutathione (R00527, EC 3.1.2.12). Catalysed by S-formylglutathione hydrolase: fghA (DPM13_08110).
Molybdoenzyme molybdenum cofactor <=> Guanylyl molybdenum cofactor. Molybdoenzyme molybdenum cofactor + GTP <=> Guanylyl molybdenum cofactor + Diphosphate (R11581, EC 2.7.7.77). Catalysed by molybdenum cofactor guanylyltransferase: DPM13_08115.
5-Oxoproline <=> L-Glutamate. ATP + 5-Oxoproline + 2 H2O <=> ADP + Orthophosphate + L-Glutamate (R00251, EC 3.5.2.9). Catalysed by 5-oxoprolinase (ATP-hydrolysing) subunit A: DPM13_18850; 5-oxoprolinase (ATP-hydrolysing) subunit C: DPM13_18825.
myo-Inositol 4-phosphate <=> myo-Inositol. myo-Inositol 4-phosphate + H2O <=> myo-Inositol + Orthophosphate (R01186, EC 3.1.3.25). Catalysed by myo-inositol-1(or 4)-monophosphatase: DPM13_04725, DPM13_08540.
4-Aminobutyraldehyde <=> 4-Aminobutanoate. 4-Aminobutyraldehyde + NADP+ + H2O <=> 4-Aminobutanoate + NADPH + H+ (R01986, EC 1.2.1.3). Catalysed by aldehyde dehydrogenase (NAD+): DPM13_11240.
4-Aminobutyraldehyde <=> 4-Aminobutanoate. 4-Aminobutyraldehyde + NAD+ + H2O <=> 4-Aminobutanoate + NADH + H+ (R02549, EC 1.2.1.3). Catalysed by aldehyde dehydrogenase (NAD+): DPM13_11240.
Carboxyspermidine <=> Spermidine. Carboxyspermidine <=> Spermidine + CO2 (R09081, EC 4.1.1.96). Catalysed by carboxynorspermidine decarboxylase: nspC.
3'-Phosphoadenylyl sulfate <=> Adenylyl sulfate. 3'-Phosphoadenylyl sulfate + H2O <=> Adenylyl sulfate + Orthophosphate (R00508, EC 3.1.3.7). Catalysed by 3'(2'), 5'-bisphosphate nucleotidase: cysQ (DPM13_10515).
UDP-L-arabinose <=> UDP-L-arabinofuranose (R09009, EC 5.4.99.9). Catalysed by UDP-galactopyranose mutase: glf.
CDP-diacylglycerol <=> Phosphatidylglycerophosphate. CDP-diacylglycerol + sn-Glycerol 3-phosphate <=> CMP + Phosphatidylglycerophosphate (R01801, EC 2.7.8.5). Catalysed by CDP-diacylglycerol---glycerol-3-phosphate 3-phosphatidyltransferase: pgsA (DPM13_10455).
Phosphatidylglycerophosphate <=> Phosphatidylglycerol. Phosphatidylglycerophosphate + H2O <=> Phosphatidylglycerol + Orthophosphate (R02029, EC 3.1.3.27). Catalysed by phosphatidylglycerophosphatase A: DPM13_00190.
D-Ornithine <=> 5-Amino-2-oxopentanoic acid. D-Ornithine + 2-Oxo acid <=> 5-Amino-2-oxopentanoic acid + D-Amino acid (R02459, EC 2.6.1.21). Catalysed by D-alanine transaminase: DPM13_05945.
Glutathione <=> R-S-Glutathione. RX + Glutathione <=> Halide + R-S-Glutathione (R03522, EC 2.5.1.18). Catalysed by glutathione S-transferase: DPM13_02800, DPM13_06665, DPM13_10395, DPM13_10570, DPM13_17245.
Glutathione <=> 5-Oxoproline + Cys-Gly. Glutathione <=> Cys-Gly + 5-Oxoproline (R11861, EC 4.3.2.7). Catalysed by glutathione-specific gamma-glutamylcyclotransferase: DPM13_01965, DPM13_06650.
Glutathione disulfide <=> Glutathione. 2 Glutathione + ROOH <=> Glutathione disulfide + H2O + ROH (R12578, EC 1.11.1.27). Catalysed by glutaredoxin/glutathione-dependent peroxiredoxin: DPM13_10365.
Nitroalkane <=> Nitrite. Ethylnitronate + Oxygen + Reduced FMN <=> Acetaldehyde + Nitrite + FMN + H2O (R00025, EC 1.13.12.16). Catalysed by nitronate monooxygenase: DPM13_07780.
4-Hydroxy-2-oxoglutarate <=> Glyoxylate. 4-Hydroxy-2-oxoglutarate <=> Pyruvate + Glyoxylate (R00470, EC 4.1.3.42). Catalysed by 2-dehydro-3-deoxyphosphogluconate aldolase / (4S)-4-hydroxy-2-oxoglutarate aldolase: DPM13_01615.
L-Asparagine <=> L-Aspartate. L-Asparagine + H2O <=> L-Aspartate + Ammonia (R00485, EC 3.5.1.1). Catalysed by L-asparaginase: DPM13_18580.
ITP <=> IMP. ITP + H2O <=> IMP + Diphosphate (R00720, EC 3.6.1.66). Catalysed by XTP/dITP diphosphohydrolase: rdgB; nucleoside triphosphate diphosphatase: DPM13_16555.
Ethanol <=> Acetaldehyde. Ethanol + NADP+ <=> Acetaldehyde + NADPH + H+ (R00746, EC 1.1.1.2). Catalysed by alcohol dehydrogenase (NADP+): DPM13_16015.
Mannitol <=> D-Fructose. Mannitol + NAD+ <=> D-Fructose + NADH + H+ (R00868, EC 1.1.1.67). Catalysed by mannitol 2-dehydrogenase: DPM13_06595.
D-Ribose <=> D-Ribose 5-phosphate. ATP + D-Ribose <=> ADP + D-Ribose 5-phosphate (R01051, EC 2.7.1.15). Catalysed by ribokinase: DPM13_10475.
O-Acetyl-L-homoserine <=> L-Homocysteine. O-Acetyl-L-homoserine + Hydrogen sulfide <=> L-Homocysteine + Acetate (R01287, EC 2.5.1.49). Catalysed by O-acetylhomoserine (thiol)-lyase: DPM13_11380.
Acyl-[acyl-carrier protein] <=> trans-2,3-Dehydroacyl-[acyl-carrier protein]. Acyl-[acyl-carrier protein] + NADP+ <=> trans-2,3-Dehydroacyl-[acyl-carrier protein] + NADPH + H+ (R01404, EC 1.3.1.10). Catalysed by enoyl-[acyl-carrier protein] reductase I: DPM13_13750, DPM13_13990.
D-Xylonate <=> 2-Dehydro-3-deoxy-D-xylonate. D-Xylonate <=> 2-Dehydro-3-deoxy-D-xylonate + H2O (R02429, EC 4.2.1.82). Catalysed by xylonate dehydratase: DPM13_08300.
Deoxycytidine <=> dCMP. dCMP + H2O <=> Deoxycytidine + Orthophosphate (R01664, EC 3.1.3.5, 3.1.3.89). Catalysed by 5'/3'-nucleotidase: DPM13_08465; 5'-nucleotidase: DPM13_07595; 5'-nucleotidase / UDP-sugar diphosphatase: DPM13_02870.
Pyridoxal <=> Pyridoxamine. Pyridoxamine + H2O + Oxygen <=> Pyridoxal + Ammonia + Hydrogen peroxide (R01710, EC 1.4.3.5). Catalysed by pyridoxamine 5'-phosphate oxidase: pdxH.
Pyridoxal <=> Pyridoxine. Pyridoxine + Oxygen <=> Pyridoxal + Hydrogen peroxide (R01711, EC 1.4.3.5). Catalysed by pyridoxamine 5'-phosphate oxidase: pdxH.
(R)-S-Lactoylglutathione <=> (R)-Lactate. (R)-S-Lactoylglutathione + H2O <=> Glutathione + (R)-Lactate (R01736, EC 3.1.2.6). Catalysed by hydroxyacylglutathione hydrolase: gloB (DPM13_03930).
O-Acetyl-L-homoserine <=> L-Homoserine. Acetyl-CoA + L-Homoserine <=> CoA + O-Acetyl-L-homoserine (R01776, EC 2.3.1.31). Catalysed by homoserine O-succinyltransferase/O-acetyltransferase: DPM13_02525.
O-Acetyl-L-homoserine <=> L-Homocysteine. O-Acetyl-L-homoserine + Thiosulfate + Thioredoxin + H+ <=> L-Homocysteine + Sulfite + Thioredoxin disulfide + Acetate (R02026). Catalysed by O-acetylhomoserine (thiol)-lyase: DPM13_11380.
Imidazole-4-acetaldehyde <=> Imidazole-4-acetate. Imidazole-4-acetaldehyde + NAD+ + H2O <=> Imidazole-4-acetate + NADH + H+ (R04065, EC 1.2.1.3). Catalysed by aldehyde dehydrogenase (NAD+): DPM13_11240.
Nicotinamide-beta-riboside <=> Nicotinamide. Nicotinamide-beta-riboside + Orthophosphate <=> Nicotinamide + alpha-D-Ribose 1-phosphate (R02294, EC 2.4.2.1). Catalysed by purine-nucleoside phosphorylase: DPM13_11550.
Nicotinamide-beta-riboside <=> Nicotinamide D-ribonucleotide. Nicotinamide D-ribonucleotide + H2O <=> Nicotinamide-beta-riboside + Orthophosphate (R02323, EC 3.1.3.5). Catalysed by 5'/3'-nucleotidase: DPM13_08465; 5'-nucleotidase / UDP-sugar diphosphatase: DPM13_02870.
Nicotinamide D-ribonucleotide <=> NAD+. NAD+ + H2O <=> AMP + Nicotinamide D-ribonucleotide (R00103, EC 3.6.1.9). Catalysed by nucleoside triphosphate diphosphatase: DPM13_16555.
Nicotinamide D-ribonucleotide <=> NAD+. ATP + Nicotinamide D-ribonucleotide <=> Diphosphate + NAD+ (R00137, EC 2.7.7.18). Catalysed by nicotinate-nucleotide adenylyltransferase: DPM13_19265.
Nicotinamide D-ribonucleotide <=> Nicotinate D-ribonucleotide. Nicotinamide D-ribonucleotide + H2O <=> Nicotinate D-ribonucleotide + Ammonia (R02322, EC 3.5.1.42). Catalysed by nicotinamide-nucleotide amidase: DPM13_00195.
2-Dehydro-3-deoxy-L-rhamnonate <=> 2,4-Diketo-3-deoxy-L-fuconate. 2-Dehydro-3-deoxy-L-rhamnonate + NAD+ <=> 2,4-Diketo-3-deoxy-L-fuconate + NADH + H+ (R11339, EC 1.1.1.401). Catalysed by 2-dehydro-3-deoxy-L-rhamnonate dehydrogenase (NAD+): DPM13_08275.
Deoxycytidine <=> Deoxyuridine. Deoxycytidine + H2O <=> Deoxyuridine + Ammonia (R02485, EC 3.5.4.5). Catalysed by cytidine deaminase: DPM13_14315.
Deoxyuridine <=> dUMP. ATP + Deoxyuridine <=> ADP + dUMP (R02099, EC 2.7.1.21). Catalysed by thymidine kinase: DPM13_04055.
Deoxyuridine <=> dUMP. dUMP + H2O <=> Deoxyuridine + Orthophosphate (R02102, EC 3.1.3.5, 3.1.3.89). Catalysed by 5'/3'-nucleotidase: DPM13_08465; 5'-nucleotidase: DPM13_07595; 5'-nucleotidase / UDP-sugar diphosphatase: DPM13_02870.
Deoxyuridine <=> Uracil. Deoxyuridine + Orthophosphate <=> Uracil + 2-Deoxy-D-ribose 1-phosphate (R02484, EC 2.4.2.4, 2.4.2.1). Catalysed by thymidine phosphorylase: DPM13_14320; purine-nucleoside phosphorylase: DPM13_11550.
(R)-S-Lactoylglutathione <=> Methylglyoxal. (R)-S-Lactoylglutathione <=> Glutathione + Methylglyoxal (R02530, EC 4.4.1.5). Catalysed by lactoylglutathione lyase: DPM13_14725.
2-Deoxy-D-ribose 1-phosphate <=> 2-Deoxy-D-ribose 5-phosphate (R02749, EC 5.4.2.7). Catalysed by phosphopentomutase: DPM13_14325.
2-Deoxy-D-ribose 5-phosphate <=> Deoxyribose. 2-Deoxy-D-ribose 5-phosphate + ADP <=> Deoxyribose + ATP (R02750, EC 2.7.1.15). Catalysed by ribokinase: DPM13_10475.
3-Oxoacyl-[acyl-carrier protein] <=> (3R)-3-Hydroxyacyl-[acyl-carrier protein]. (3R)-3-Hydroxyacyl-[acyl-carrier protein] + NADP+ <=> 3-Oxoacyl-[acyl-carrier protein] + NADPH + H+ (R02767, EC 1.1.1.100). Catalysed by 3-oxoacyl-[acyl-carrier protein] reductase: DPM13_06965.
(3R)-3-Hydroxyacyl-[acyl-carrier protein] <=> trans-2,3-Dehydroacyl-[acyl-carrier protein]. (3R)-3-Hydroxyacyl-[acyl-carrier protein] <=> trans-2,3-Dehydroacyl-[acyl-carrier protein] + H2O (R10208, EC 4.2.1.59). Catalysed by 3-hydroxyacyl-[acyl-carrier protein] dehydratase / trans-2-decenoyl-[acyl-carrier protein] isomerase: DPM13_13760; 3-hydroxyacyl-[acyl-carrier-protein] dehydratase: fabZ.
UDP-N-acetylmuramoyl-L-alanine <=> UDP-N-acetylmuramoyl-L-alanyl-D-glutamate. ATP + UDP-N-acetylmuramoyl-L-alanine + D-Glutamate <=> ADP + Orthophosphate + UDP-N-acetylmuramoyl-L-alanyl-D-glutamate (R02783, EC 6.3.2.9). Catalysed by UDP-N-acetylmuramoylalanine--D-glutamate ligase: DPM13_11910.
UDPMurNAc(oyl-L-Ala-D-gamma-Glu-L-Lys-D-Ala-D-Ala) <=> MurAc(oyl-L-Ala-D-gamma-Glu-L-Lys-D-Ala-D-Ala)-diphospho-undecaprenol. UDPMurNAc(oyl-L-Ala-D-gamma-Glu-L-Lys-D-Ala-D-Ala) + di-trans,poly-cis-Undecaprenyl phosphate <=> UMP + MurAc(oyl-L-Ala-D-gamma-Glu-L-Lys-D-Ala-D-Ala)-diphospho-undecaprenol (R05629, EC 2.7.8.13). Catalysed by phospho-N-acetylmuramoyl-pentapeptide-transferase: DPM13_11905.
XTP <=> Xanthosine 5'-phosphate. XTP + H2O <=> Xanthosine 5'-phosphate + Diphosphate (R02720, EC 3.6.1.66). Catalysed by XTP/dITP diphosphohydrolase: rdgB.
Pantetheine <=> Pantetheine 4'-phosphate. ATP + Pantetheine <=> ADP + Pantetheine 4'-phosphate (R02971, EC 2.7.1.33). Catalysed by type III pantothenate kinase: DPM13_14285.
UDP-N-acetylmuramoyl-L-alanine <=> UDP-N-acetylmuramate. ATP + UDP-N-acetylmuramate + L-Alanine <=> ADP + Orthophosphate + UDP-N-acetylmuramoyl-L-alanine (R03193, EC 6.3.2.8). Catalysed by UDP-N-acetylmuramate--alanine ligase: DPM13_02500.
4-Trimethylammoniobutanal <=> 4-Trimethylammoniobutanoate. 4-Trimethylammoniobutanal + NAD+ + H2O <=> 4-Trimethylammoniobutanoate + NADH + H+ (R03283, EC 1.2.1.3). Catalysed by aldehyde dehydrogenase (NAD+): DPM13_11240.
2-Carboxy-2,5-dihydro-5-oxofuran-2-acetate <=> 2-Oxo-2,3-dihydrofuran-5-acetate. 2-Carboxy-2,5-dihydro-5-oxofuran-2-acetate <=> 2-Oxo-2,3-dihydrofuran-5-acetate + CO2 (R03470, EC 4.1.1.44). Catalysed by 4-carboxymuconolactone decarboxylase: DPM13_14250.
3'-AMP <=> Adenosine. 3'-AMP + H2O <=> Adenosine + Orthophosphate (R01562, EC 3.1.3.6). Catalysed by 5'/3'-nucleotidase: DPM13_08465.
3'-UMP <=> Uridine. 3'-UMP + H2O <=> Uridine + Orthophosphate (R01877, EC 3.1.3.6). Catalysed by 5'/3'-nucleotidase: DPM13_08465.
Carbamate <=> Carbamoyl phosphate. ATP + Carbamate <=> ADP + Carbamoyl phosphate (R01395, EC 6.3.5.5). Catalysed by carbamoyl-phosphate synthase small subunit: DPM13_13365.
L-Selenocysteine <=> L-Alanine + Hydrogen selenide. L-Selenocysteine + Reduced acceptor <=> Hydrogen selenide + L-Alanine + Acceptor (R03599, EC 4.4.1.16). Catalysed by cysteine desulfurase / selenocysteine lyase: DPM13_01475.
Hydrogen selenide <=> Selenophosphoric acid. ATP + Hydrogen selenide + H2O <=> AMP + Selenophosphoric acid + Orthophosphate (R03595, EC 2.7.9.3). Catalysed by selenide, water dikinase: DPM13_06545.
Selenophosphoric acid <=> L-Selenocysteinyl-tRNA(Sec). L-Seryl-tRNA(Sec) + Selenophosphoric acid <=> L-Selenocysteinyl-tRNA(Sec) + Orthophosphate (R08219, EC 2.9.1.1). Catalysed by L-seryl-tRNA(Ser) seleniumtransferase: DPM13_07985.
Phylloquinone <=> Phylloquinol. Phylloquinone + NADH + H+ <=> Phylloquinol + NAD+ (R03816, EC 1.6.5.2). Catalysed by NAD(P)H dehydrogenase (quinone): DPM13_13115.
Glutaminyl-tRNA <=> L-Glutamyl-tRNA(Gln). Glutaminyl-tRNA + L-Glutamate + Orthophosphate + ADP <=> L-Glutamyl-tRNA(Gln) + L-Glutamine + ATP + H2O (R03905, EC 6.3.5.7). Catalysed by aspartyl-tRNA(Asn)/glutamyl-tRNA(Gln) amidotransferase subunit A: gatA (DPM13_11845).
3'-CMP <=> Cytidine. 3'-CMP + H2O <=> Cytidine + Orthophosphate (R02370, EC 3.1.3.6). Catalysed by 5'/3'-nucleotidase: DPM13_08465.
3-Hydroxyisovaleryl-CoA <=> 3-Methylcrotonyl-CoA. 3-Hydroxyisovaleryl-CoA <=> 3-Methylcrotonyl-CoA + H2O (R04137, EC 4.2.1.17). Catalysed by 3-hydroxyacyl-CoA dehydrogenase / enoyl-CoA hydratase / 3-hydroxybutyryl-CoA epimerase: DPM13_02815.
(2S,3S)-3-Hydroxy-2-methylbutanoyl-CoA <=> 2-Methylacetoacetyl-CoA. (2S,3S)-3-Hydroxy-2-methylbutanoyl-CoA + NAD+ <=> 2-Methylacetoacetyl-CoA + NADH + H+ (R04203, EC 1.1.1.35). Catalysed by 3-hydroxyacyl-CoA dehydrogenase / enoyl-CoA hydratase / 3-hydroxybutyryl-CoA epimerase: DPM13_02815.
(2S,3S)-3-Hydroxy-2-methylbutanoyl-CoA <=> 2-Methylbut-2-enoyl-CoA. (2S,3S)-3-Hydroxy-2-methylbutanoyl-CoA <=> 2-Methylbut-2-enoyl-CoA + H2O (R04204, EC 4.2.1.17). Catalysed by 3-hydroxyacyl-CoA dehydrogenase / enoyl-CoA hydratase / 3-hydroxybutyryl-CoA epimerase: DPM13_02815.
5-Hydroxyindoleacetaldehyde <=> 5-Hydroxyindoleacetate. 5-Hydroxyindoleacetaldehyde + NAD+ + H2O <=> 5-Hydroxyindoleacetate + H+ + NADH (R04903, EC 1.2.1.3). Catalysed by aldehyde dehydrogenase (NAD+): DPM13_11240.
L-Selenocystathionine <=> Selenohomocysteine. L-Selenocystathionine + H2O <=> Selenohomocysteine + Ammonia + Pyruvate (R04941, EC 4.4.1.13). Catalysed by cysteine-S-conjugate beta-lyase: DPM13_04925.
Guanosine 3'-phosphate <=> Guanosine. Guanosine 3'-phosphate + H2O <=> Guanosine + Orthophosphate (R02148, EC 3.1.3.6). Catalysed by 5'/3'-nucleotidase: DPM13_08465.
trans-3-Chloroacrylic acid <=> trans-3-Chloroallyl aldehyde. trans-3-Chloroallyl aldehyde + H2O <=> trans-3-Chloroacrylic acid + 2 H+ (R05237, EC 1.2.1.3). Catalysed by aldehyde dehydrogenase (NAD+): DPM13_11240.
cis-3-Chloroacrylic acid <=> cis-3-Chloroallyl aldehyde. cis-3-Chloroallyl aldehyde + H2O <=> cis-3-Chloroacrylic acid + 2 H+ (R05238, EC 1.2.1.3). Catalysed by aldehyde dehydrogenase (NAD+): DPM13_11240.
Chloroacetic acid <=> Chloroacetaldehyde. Chloroacetaldehyde + NAD+ + H2O <=> Chloroacetic acid + NADH + H+ (R05286, EC 1.2.1.3). Catalysed by aldehyde dehydrogenase (NAD+): DPM13_11240.
Chloroacetic acid <=> Glycolate. Chloroacetic acid + H2O <=> Glycolate + Hydrochloric acid (R05287, EC 3.8.1.2). Catalysed by 2-haloacid dehalogenase: DPM13_08180.
(S)-2-Aminobutanoate <=> 2-Oxobutanoate. (S)-2-Aminobutanoate + 2-Oxoglutarate <=> 2-Oxobutanoate + L-Glutamate (R10991, EC 2.6.1.42). Catalysed by branched-chain amino acid aminotransferase: DPM13_09975.
(S)-2-Aminobutanoate <=> gamma-L-Glutamyl-L-2-aminobutyrate. ATP + L-Glutamate + (S)-2-Aminobutanoate <=> ADP + Orthophosphate + gamma-L-Glutamyl-L-2-aminobutyrate (R10993, EC 6.3.2.2). Catalysed by glutamate---cysteine ligase: DPM13_02680.
gamma-L-Glutamyl-L-2-aminobutyrate <=> Ophthalmate. ATP + gamma-L-Glutamyl-L-2-aminobutyrate + Glycine <=> ADP + Orthophosphate + Ophthalmate (R10994, EC 6.3.2.3). Catalysed by glutathione synthase: DPM13_00790.
H. pylori KDO2-lipid IVA <=> Stearoyl-KDO2-lipid IVA. Octadecanoyl-[acyl-carrier protein] + H. pylori KDO2-lipid IVA <=> Stearoyl-KDO2-lipid IVA + Acyl-carrier protein (R12193, EC 2.3.1.-). Catalysed by Kdo2-lipid IVA lauroyltransferase/acyltransferase: DPM13_18280.

Other genes on the map:
ccoO (DPM13_03285): cytochrome c oxidase cbb3-type subunit II [K00405]
ccoP (DPM13_03275): cytochrome c oxidase cbb3-type subunit III [K00406]
petA (DPM13_10490): ubiquinol-cytochrome c reductase iron-sulfur subunit [K00411; EC 7.1.1.8]
DPM13_02855: F0F1 ATP synthase subunit A [K02108]
DPM13_02845: F0F1 ATP synthase subunit B' [K02109]
atpD (DPM13_03905): F0F1 ATP synthase subunit beta [K02112; EC 7.1.2.2, 7.2.2.1]
atpC (DPM13_03900): F-type H+-transporting ATPase subunit epsilon [K02114]
coxB (DPM13_13455): cytochrome c oxidase subunit II [K02275; EC 7.1.1.9]
DPM13_06555: ribose ABC transporter [K02431; EC 5.1.3.29]
DPM13_11890: penicillin-binding protein 2 [K03587; EC 3.4.16.4]
DPM13_14720: NAD(P)/FAD-dependent oxidoreductase [K03885; EC 1.6.5.9]
DPM13_01855: penicillin-binding protein [K05366; EC 2.4.99.28, 3.4.16.4]
mrdA (DPM13_01660): penicillin-binding protein 2 [K05515; EC 3.4.16.4]
DPM13_13835: cytochrome C [K08738]

Name of this pathway: Metabolic pathways - Paracoccus mutanolyticus
KEGG pathway pmut01100

Modules complete in this genome:
Pyrimidine degradation, uracil => beta-alanine, thymine => 3-aminoisobutanoate (M00046)
C1-unit interconversion, prokaryotes (M00140)
Glutathione biosynthesis, glutamate => glutathione (M00118)
Glycine cleavage system (M00621)
Pyruvate oxidation, pyruvate => acetyl-CoA (M00307)
Phosphatidylcholine (PC) biosynthesis, PE => PC (M00091)
Arginine biosynthesis, ornithine => arginine (M00844)
Glycogen biosynthesis, glucose-1P => glycogen/starch (M00854)
UDP-Galf biosynthesis, UDP-Glc => UDP-Galf (M01004)

Related pathways:
Glycolysis / Gluconeogenesis; Citrate cycle (TCA cycle); Pentose phosphate pathway; Pentose and glucuronate interconversions; Fructose and mannose metabolism; Galactose metabolism; Ascorbate and aldarate metabolism; Fatty acid biosynthesis; Fatty acid degradation; Secondary bile acid biosynthesis; Ubiquinone and other terpenoid-quinone biosynthesis; Oxidative phosphorylation; Arginine biosynthesis; Purine metabolism; Pyrimidine metabolism; Alanine, aspartate and glutamate metabolism; Glycine, serine and threonine metabolism; Monobactam biosynthesis; Cysteine and methionine metabolism; Valine, leucine and isoleucine degradation; Valine, leucine and isoleucine biosynthesis; Lysine biosynthesis; Lysine degradation; Arginine and proline metabolism; Histidine metabolism; Tyrosine metabolism; Phenylalanine metabolism; Benzoate degradation; Tryptophan metabolism; Phenylalanine, tyrosine and tryptophan biosynthesis; Novobiocin biosynthesis; beta-Alanine metabolism; Taurine and hypotaurine metabolism; Selenocompound metabolism; Cyanoamino acid metabolism; D-Amino acid metabolism; Glutathione metabolism; Starch and sucrose metabolism; Amino sugar and nucleotide sugar metabolism; Streptomycin biosynthesis; Lipopolysaccharide biosynthesis; Biosynthesis of various nucleotide sugars; Exopolysaccharide biosynthesis; Peptidoglycan biosynthesis; Teichoic acid biosynthesis; Glycerolipid metabolism; Inositol phosphate metabolism; Glycerophospholipid metabolism; Sulfoquinovose metabolism; Pyruvate metabolism; Xylene degradation; Toluene degradation; Chloroalkane and chloroalkene degradation; Aminobenzoate degradation; Glyoxylate and dicarboxylate metabolism; Propanoate metabolism; Butanoate metabolism; C5-Branched dibasic acid metabolism; One carbon pool by folate; Methane metabolism; Carbon fixation by Calvin cycle; Other carbon fixation pathways; Thiamine metabolism; Riboflavin metabolism; Vitamin B6 metabolism; Nicotinate and nicotinamide metabolism; Pantothenate and CoA biosynthesis; Biotin metabolism; Lipoic acid metabolism; Folate biosynthesis; Porphyrin metabolism; Terpenoid backbone biosynthesis; Pinene, camphor and geraniol degradation; Nitrogen metabolism; Sulfur metabolism; Caprolactam degradation; Biosynthesis of siderophore group nonribosomal peptides
